Pyruvate metabolism in Shigella flexneri 2850 71
Subsystem of AGORA2 Shigella flexneri 2850 71, a genome-scale metabolic model of Shigella flexneri 2850 71, version 2.01. It holds 23 reactions and 31 genes.

1. acetaldehyde dehydrogenase (acetylating), EC 1.2.1.10
   Acetaldehyde + Coenzyme A + Nicotinamide adenine dinucleotide ⇌ Acetyl-CoA + proton + Nicotinamide adenine dinucleotide - reduced  (cytosol)
   Genes: BE84_RS07295

2. Acetyl-CoA:carbon-dioxide ligase (ADP-forming), EC 6.4.1.2
   Acetyl-CoA + Carboxybiotin-carboxyl-carrier protein → Holocarboxylase (biotin covalent bound to Lys residue of apoC) + Malonyl-CoA  (cytosol)
   Genes: unknown gene and BE84_RS13975

3. Pyruvate-flavodoxin oxidoreductase (EC 1.2.7.-), EC 1.2.7.1
   Acetyl-CoA + Carbon dioxide + Reduced ferredoxin ⇌ Coenzyme A + Oxidized ferredoxin + proton + Pyruvate  (cytosol)
   Genes: BE84_RS09645

4. D-Lactate Dehydrogenase, EC 1.1.1.28
   D-lactate + Nicotinamide adenine dinucleotide ⇌ proton + Nicotinamide adenine dinucleotide - reduced + Pyruvate  (cytosol)
   Genes: BE84_RS09660

5. pyruvate formate lyase, EC 2.3.1.54
   Coenzyme A + Pyruvate → Acetyl-CoA + Formate  (cytosol)
   Genes: (BE84_RS20580 or BE84_RS04680 or BE84_RS05210) or (BE84_RS05205 or BE84_RS04685 or BE84_RS20575)

6. phosphotransacetylase, EC 2.3.1.8
   Acetyl-CoA + hydrogenphosphate ⇌ Acetyl phosphate + Coenzyme A  (cytosol)
   Genes: BE84_RS13880

7. acetate kinase, EC 2.7.2.1
   Acetate + ATP ⇌ Acetyl phosphate + ADP  (cytosol)
   Genes: BE84_RS13875 or BE84_RS18325

8. acylphosphatase (2), EC 3.6.1.7
   Acetyl phosphate + Water → Acetate + proton + hydrogenphosphate  (cytosol)
   Genes: BE84_RS05615

9. pyruvate oxidase, EC 1.2.2.2
   Water + Pyruvate + Ubiquinone-8 → Acetate + Carbon dioxide + Ubiquinol-8  (cytosol)
   Genes: BE84_RS04975

10. 2-Oxogluterate synthase, EC 1.2.4.2, 1.8.1.4, 2.3.1.61
   Carbon dioxide + Nicotinamide adenine dinucleotide - reduced + Succinyl-CoA → 2-Oxoglutarate + Coenzyme A + Nicotinamide adenine dinucleotide  (cytosol)
   Genes: BE84_RS02825 or BE84_RS02820

11. alcohol dehydrogenase (glycerol), EC 1.1.1.1
   D-Glyceraldehyde + proton + Nicotinamide adenine dinucleotide - reduced ⇌ Glycerol + Nicotinamide adenine dinucleotide  (cytosol)
   Genes: BE84_RS24500 or BE84_RS22825 or BE84_RS10100 or BE84_RS07295

12. Lactaldehyde Dehydrogenase, EC 1.2.1.22
   Water + (S)-lactaldehyde + Nicotinamide adenine dinucleotide → 2 proton + L-lactate + Nicotinamide adenine dinucleotide - reduced  (cytosol)
   Genes: BE84_RS22830 or BE84_RS09850

13. L-Lactate dehydrogenase, irreversible
   2 Ferricytochrome c + L-lactate → 2 Ferrocytochrome C + 2 proton + Pyruvate  (cytosol)
   Genes: BE84_RS22750

14. L-Lactate dehydrogenase (ubiquinone), EC 1.1.2.3
   L-lactate + Ubiquinone-8 → Pyruvate + Ubiquinol-8  (cytosol)
   Genes: BE84_RS22750

15. L-Lactate dehydrogenase (menaquinone), EC 1.1.2.3
   L-lactate + Menaquinone 8 → Menaquinol 8 + Pyruvate  (cytosol)
   Genes: BE84_RS22750

16. Malic Enzyme (NADP), EC 1.1.1.40
   L-malate + Nicotinamide adenine dinucleotide phosphate → Carbon dioxide + Nicotinamide adenine dinucleotide phosphate - reduced + Pyruvate  (cytosol)
   Genes: BE84_RS14585

17. phosphoenolpyruvate carboxylase, reversible, EC 4.1.1.31
   proton + Oxaloacetate + hydrogenphosphate ⇌ Carbon dioxide + Water + Phosphoenolpyruvate  (cytosol)
   Genes: BE84_RS20555

18. Dihydroxyacetone phosphotransferase, EC 2.7.1.121
   glycerone + Phosphoenolpyruvate → Dihydroxyacetone phosphate + Pyruvate  (cytosol)
   Genes: BE84_RS07065 or BE84_RS07065 or BE84_RS07065 or BE84_RS07070 or BE84_RS07065 or BE84_RS07075

19. Methylglyoxal Synthase, EC 4.2.3.3
   Dihydroxyacetone phosphate → methylglyoxal + hydrogenphosphate  (cytosol)
   Genes: BE84_RS05585

20. Lactoylglutathione Lyase, EC 4.4.1.5
   Reduced glutathione + methylglyoxal → (R)-S-lactoylglutathionate(1-)  (cytosol)
   Genes: BE84_RS09350

21. Hydroxyacylglutathione Hydrolase, EC 3.1.2.6
   Water + (R)-S-lactoylglutathionate(1-) → Reduced glutathione + proton + D-lactate  (cytosol)
   Genes: BE84_RS01480

22. D-Lactate dehydrogenase irreversible, EC 1.1.2.4, 1.1.2.5
   2 Ferricytochrome c + D-lactate → 2 Ferrocytochrome C + 2 proton + Pyruvate  (cytosol)
   Genes: BE84_RS09660

23. D-lactate dehydrogenase, EC 1.1.2.4
   D-lactate + Ubiquinone-8 → Pyruvate + Ubiquinol-8  (cytosol)
   Genes: BE84_RS09660

Genes: BE84_RS07295, BE84_RS13975, BE84_RS13875, BE84_RS18325, BE84_RS05615, BE84_RS02825, BE84_RS02820, BE84_RS24500, BE84_RS22825, BE84_RS10100, BE84_RS07065, BE84_RS07070, BE84_RS07075, BE84_RS09660, BE84_RS01480, BE84_RS22830, BE84_RS09850, BE84_RS09350, BE84_RS22750, BE84_RS14585, BE84_RS05585, BE84_RS20580, BE84_RS04680, BE84_RS05210, BE84_RS05205, BE84_RS04685, BE84_RS20575, BE84_RS09645, BE84_RS04975, BE84_RS20555, BE84_RS13880